Pathway: C5-Branched dibasic acid metabolism - Methanosarcina siciliae HI350
KEGG pathway msz00660
Organism: Methanosarcina siciliae HI350 (Prokaryotes > Archaea > Methanobacteriota > Methanosarcina)
Genes are placed on KEGG's reference pathway by orthology. The organism may not use every step.
Class: Metabolism > Carbohydrate metabolism

## Isoleucine biosynthesis, pyruvate => 2-oxobutanoate (module M00535, complete in this genome)
1) Pyruvate => (R)-2-Methylmalate. Acetyl-CoA + Pyruvate + H2O <=> (R)-2-Methylmalate + CoA (R07399, EC 2.3.3.21). Catalysed by (R)-citramalate synthase: MSSIH_3125.
2) (R)-2-Methylmalate <=> 2-Methylmaleate. (R)-2-Methylmalate <=> 2-Methylmaleate + H2O (R03896, EC 4.2.1.35). Catalysed by 3-isopropylmalate/(R)-2-methylmalate dehydratase large subunit: MSSIH_1562; 3-isopropylmalate/(R)-2-methylmalate dehydratase small subunit: MSSIH_0162.
3) 2-Methylmaleate <=> D-erythro-3-Methylmalate. 2-Methylmaleate + H2O <=> D-erythro-3-Methylmalate (R03898, EC 4.2.1.35). Catalysed by 3-isopropylmalate/(R)-2-methylmalate dehydratase large subunit: MSSIH_1562; 3-isopropylmalate/(R)-2-methylmalate dehydratase small subunit: MSSIH_0162.
4) D-erythro-3-Methylmalate <=> 2-Oxobutanoate. Reaction R00994. No gene is listed for this step.

## Further reactions
- Pyruvate => (S)-2-Acetolactate. (S)-2-Acetolactate + CO2 <=> 2 Pyruvate (R00226, EC 2.2.1.6). Catalysed by acetolactate synthase I/II/III large subunit: MSSIH_1784, MSSIH_2676, MSSIH_3124, MSSIH_2405; acetolactate synthase I/III small subunit: MSSIH_3123.
- (S)-2-Acetolactate => (R)-Acetoin. (S)-2-Acetolactate <=> (R)-Acetoin + CO2 (R02948, EC 4.1.1.5). Catalysed by acetolactate decarboxylase: MSSIH_3095.

## Modules complete in this genome
- Isoleucine biosynthesis, pyruvate => 2-oxobutanoate (M00535)
